# Biosynthesis of secondary metabolites - Paenibacillus sp. FSL R7-0331 (part 3 of 3)
KEGG pathway paee01110
Organism: Paenibacillus sp. FSL R7-0331 (Prokaryotes > Bacteria > Bacilli > Paenibacillus)
The steps and any description are KEGG's general ones. This genome's genes are matched to them by orthology.

[Further reactions]
- N-Acetyl-L-glutamate 5-semialdehyde <=> N-Acetyl-L-glutamate 5-phosphate. N-Acetyl-L-glutamate 5-semialdehyde + Orthophosphate + NADP+ <=> N-Acetyl-L-glutamate 5-phosphate + NADPH + H+ (R03443, EC 1.2.1.38). Catalysed by N-acetyl-gamma-glutamyl-phosphate reductase: argC (R70331_29080).
- S-Adenosylmethioninamine + Putrescine <=> Spermidine. S-Adenosylmethioninamine + Putrescine <=> 5'-Methylthioadenosine + Spermidine (R01920, EC 2.5.1.16). Catalysed by spermidine synthase: R70331_03850.
- sn-Glycerol 3-phosphate <=> Glycerone phosphate. sn-Glycerol 3-phosphate + NAD+ <=> Glycerone phosphate + NADH + H+ (R00842, EC 1.1.1.94). Catalysed by glycerol-3-phosphate dehydrogenase (NAD(P)+): gpsA (R70331_20480).
- sn-Glycerol 3-phosphate <=> Glycerone phosphate. sn-Glycerol 3-phosphate + NADP+ <=> Glycerone phosphate + NADPH + H+ (R00844, EC 1.1.1.94). Catalysed by glycerol-3-phosphate dehydrogenase (NAD(P)+): gpsA.
- sn-Glycerol 3-phosphate <=> 1-Acyl-sn-glycerol 3-phosphate. Acyl phosphate + sn-Glycerol 3-phosphate <=> 1-Acyl-sn-glycerol 3-phosphate + Orthophosphate (R12241, EC 2.3.1.275). Catalysed by acyl phosphate:glycerol-3-phosphate acyltransferase: R70331_10640, R70331_20485.
- D-Ribulose 5-phosphate <=> D-Xylulose 5-phosphate (R01529, EC 5.1.3.1). Catalysed by ribulose-phosphate 3-epimerase: R70331_13135.
- 2-Polyprenyl-6-methoxy-1,4-benzoquinone <=> 2-Polyprenyl-3-methyl-6-methoxy-1,4-benzoquinone. 2-Polyprenyl-6-methoxy-1,4-benzoquinone + S-Adenosyl-L-methionine <=> 2-Polyprenyl-3-methyl-6-methoxy-1,4-benzoquinone + S-Adenosyl-L-homocysteine (R08774). Catalysed by demethylmenaquinone methyltransferase / 2-methoxy-6-polyprenyl-1,4-benzoquinol methylase: R70331_20425.
- D-Fructose 6-phosphate <=> D-Fructose 1,6-bisphosphate. ATP + D-Fructose 6-phosphate <=> ADP + D-Fructose 1,6-bisphosphate (R00756, EC 2.7.1.11). Catalysed by 6-phosphofructokinase 1: R70331_11210.
- D-Fructose 1,6-bisphosphate <=> Glycerone phosphate + D-Glyceraldehyde 3-phosphate (R01068, EC 4.1.2.13). Catalysed by fructose-bisphosphate aldolase, class II: R70331_00600.
- D-Glyceraldehyde 3-phosphate <=> Glycerone phosphate (R01015, EC 5.3.1.1). Catalysed by triosephosphate isomerase (TIM): tpiA (R70331_00895).
- D-Glyceraldehyde 3-phosphate <=> 3-Phospho-D-glyceroyl phosphate. D-Glyceraldehyde 3-phosphate + Orthophosphate + NAD+ <=> 3-Phospho-D-glyceroyl phosphate + NADH + H+ (R01061, EC 1.2.1.12). Catalysed by glyceraldehyde 3-phosphate dehydrogenase (phosphorylating): R70331_00885.
- D-Glyceraldehyde 3-phosphate + D-Fructose 6-phosphate <=> D-Erythrose 4-phosphate + D-Xylulose 5-phosphate. D-Fructose 6-phosphate + D-Glyceraldehyde 3-phosphate <=> D-Erythrose 4-phosphate + D-Xylulose 5-phosphate (R01067, EC 2.2.1.1). Catalysed by transketolase: R70331_05965.
- D-Glyceraldehyde 3-phosphate + Sedoheptulose 7-phosphate <=> D-Xylulose 5-phosphate + D-Ribose 5-phosphate. Sedoheptulose 7-phosphate + D-Glyceraldehyde 3-phosphate <=> D-Ribose 5-phosphate + D-Xylulose 5-phosphate (R01641, EC 2.2.1.1). Catalysed by transketolase: R70331_05965.
- D-Ribose 5-phosphate <=> 5-Phospho-alpha-D-ribose 1-diphosphate. ATP + D-Ribose 5-phosphate <=> AMP + 5-Phospho-alpha-D-ribose 1-diphosphate (R01049, EC 2.7.6.1). Catalysed by ribose-phosphate pyrophosphokinase: R70331_00195, R70331_00805.
- D-Ribose 5-phosphate <=> D-Ribulose 5-phosphate (R01056, EC 5.3.1.6). Catalysed by ribose 5-phosphate isomerase A: R70331_13330, R70331_16380.
- D-Glyceraldehyde 3-phosphate + Sedoheptulose 7-phosphate <=> D-Erythrose 4-phosphate + D-Fructose 6-phosphate. Sedoheptulose 7-phosphate + D-Glyceraldehyde 3-phosphate <=> D-Erythrose 4-phosphate + D-Fructose 6-phosphate (R08575, EC 2.2.1.2). Catalysed by transaldolase: R70331_13305, R70331_15755.
- D-Fructose 6-phosphate <=> D-Fructose 1,6-bisphosphate. D-Fructose 1,6-bisphosphate + H2O <=> D-Fructose 6-phosphate + Orthophosphate (R00762, EC 3.1.3.11). Catalysed by fructose-1,6-bisphosphatase II: glpX (R70331_05045).
- L-2-Aminoadipate <=> 2-Oxoadipate. L-2-Aminoadipate + 2-Oxoglutarate <=> 2-Oxoadipate + L-Glutamate (R01939, EC 2.6.1.39). Catalysed by 2-aminoadipate transaminase: R70331_09470, R70331_23635.
- 2-Oxoadipate <=> Glutaryl-CoA. 2-Oxoadipate + CoA + NAD+ <=> Glutaryl-CoA + CO2 + NADH + H+ (R01933, EC 1.2.1.-). Catalysed by dihydrolipoyl dehydrogenase: R70331_17065, R70331_21175; 2-oxoglutarate dehydrogenase E2 component (dihydrolipoamide succinyltransferase): R70331_01670.
- Deacetylcephalosporin C <=> Cephalosporin C. Cephalosporin C + H2O <=> Deacetylcephalosporin C + Acetate (R03062, EC 3.1.1.41). Catalysed by cephalosporin-C deacetylase: R70331_09605, R70331_16235.
- Indole <=> L-Tryptophan. L-Serine + Indole <=> L-Tryptophan + H2O (R00674, EC 4.2.1.20). Catalysed by tryptophan synthase alpha chain: R70331_20345; tryptophan synthase beta chain: R70331_20350.
- meso-2,6-Diaminoheptanedioate <=> L-2-Amino-6-oxoheptanedioate. meso-2,6-Diaminoheptanedioate + NADP+ + H2O <=> L-2-Amino-6-oxoheptanedioate + Ammonia + NADPH + H+ (R02755, EC 1.4.1.16). Catalysed by diaminopimelate dehydrogenase: R70331_13775.
- L-Arginine <=> Agmatine. L-Arginine <=> Agmatine + CO2 (R00566, EC 4.1.1.19). Catalysed by arginine decarboxylase: R70331_12805.
- Agmatine <=> N-Carbamoylputrescine. Agmatine + H2O <=> N-Carbamoylputrescine + Ammonia (R01416, EC 3.5.3.12). Catalysed by agmatine deiminase: R70331_01505.
- Agmatine <=> N1-[(S)-3-amino-3-carboxypropyl]agmatine. N1-[(S)-3-amino-3-carboxypropyl]agmatine + NADP+ + H2O <=> Agmatine + L-Aspartate 4-semialdehyde + NADPH + H+ (R13291, EC 1.5.1.55). Catalysed by carboxyaminopropylagmatine dehydrogenase: R70331_10800.
- N1-[(S)-3-amino-3-carboxypropyl]agmatine <=> N1-(3-Aminopropyl)agmatine. N1-[(S)-3-amino-3-carboxypropyl]agmatine <=> N1-(3-Aminopropyl)agmatine + CO2 (R13284, EC 4.1.1.127). Catalysed by carboxyaminopropylagmatine decarboxylase: R70331_10805.
- Prephenate <=> 3-(4-Hydroxyphenyl)pyruvate. Prephenate + NAD+ <=> 3-(4-Hydroxyphenyl)pyruvate + CO2 + NADH + H+ (R01728, EC 1.3.1.12). Catalysed by prephenate dehydrogenase: R70331_20335.
- Isocitrate <=> Oxalosuccinate. Isocitrate + NADP+ <=> Oxalosuccinate + NADPH + H+ (R01899, EC 1.1.1.42). Catalysed by isocitrate dehydrogenase: R70331_10260.
- Oxalosuccinate <=> 2-Oxoglutarate. Oxalosuccinate <=> 2-Oxoglutarate + CO2 (R00268, EC 1.1.1.42). Catalysed by isocitrate dehydrogenase: R70331_10260.
- (S)-Malate <=> Oxaloacetate. (S)-Malate + Quinone <=> Oxaloacetate + Hydroquinone (R00361, EC 1.1.5.4). Catalysed by malate dehydrogenase (quinone): R70331_30740.
- (S)-Malate <=> Fumarate. (S)-Malate <=> Fumarate + H2O (R01082, EC 4.2.1.2). Catalysed by fumarate hydratase, class I: R70331_10310.
- D-Glucose 1-phosphate <=> alpha-D-Glucose 6-phosphate (R00959, EC 5.4.2.2). Catalysed by phosphoglucomutase: R70331_29275.
- alpha-D-Glucose 6-phosphate <=> beta-D-Glucose 6-phosphate (R02739, EC 5.3.1.9). Catalysed by glucose-6-phosphate isomerase: R70331_05995.
- beta-D-Glucose 6-phosphate <=> D-Glucono-1,5-lactone 6-phosphate. beta-D-Glucose 6-phosphate + NADP+ <=> D-Glucono-1,5-lactone 6-phosphate + NADPH + H+ (R02736, EC 1.1.1.363, 1.1.1.49). Catalysed by glucose-6-phosphate 1-dehydrogenase: R70331_15750, R70331_17645, R70331_26980.
- D-Glucono-1,5-lactone 6-phosphate <=> 6-Phospho-D-gluconate. D-Glucono-1,5-lactone 6-phosphate + H2O <=> 6-Phospho-D-gluconate (R02035, EC 3.1.1.31). Catalysed by 6-phosphogluconolactonase: R70331_01865, R70331_13260.
- 6-Phospho-D-gluconate <=> D-Ribulose 5-phosphate. 6-Phospho-D-gluconate + NADP+ <=> D-Ribulose 5-phosphate + CO2 + NADPH + H+ (R01528, EC 1.1.1.44). Catalysed by 6-phosphogluconate dehydrogenase: R70331_12825, R70331_15760, R70331_17640.
- 6-Phospho-D-gluconate <=> D-Ribulose 5-phosphate. 6-Phospho-D-gluconate + NAD+ <=> D-Ribulose 5-phosphate + CO2 + NADH + H+ (R10221, EC 1.1.1.343). Catalysed by 6-phosphogluconate dehydrogenase: R70331_12825, R70331_15760, R70331_17640.
- beta-D-Glucose 6-phosphate <=> D-Glucono-1,5-lactone 6-phosphate. beta-D-Glucose 6-phosphate + NAD+ <=> D-Glucono-1,5-lactone 6-phosphate + NADH + H+ (R10907, EC 1.1.1.363). Catalysed by glucose-6-phosphate 1-dehydrogenase: R70331_15750, R70331_17645, R70331_26980.
- alpha-D-Glucose 6-phosphate <=> beta-D-Fructose 6-phosphate (R02740, EC 5.3.1.9). Catalysed by glucose-6-phosphate isomerase: R70331_05995.
- alpha-D-Glucose 6-phosphate <=> D-Fructose 6-phosphate (R13199, EC 5.3.1.9). Catalysed by glucose-6-phosphate isomerase: R70331_05995.
- D-Glucose 1-phosphate <=> D-Glucose 6-phosphate (R08639, EC 5.4.2.2). Catalysed by phosphoglucomutase: R70331_29275.
- D-Glucose 6-phosphate <=> D-Glucose. ATP + D-Glucose <=> ADP + D-Glucose 6-phosphate (R00299, EC 2.7.1.2). Catalysed by glucokinase: R70331_00830, R70331_05340, R70331_14530.
- D-Gluconic acid <=> 6-Phospho-D-gluconate. ATP + D-Gluconic acid <=> ADP + 6-Phospho-D-gluconate (R01737, EC 2.7.1.12). Catalysed by gluconokinase: R70331_00755.
- D-Glucose 6-phosphate <=> D-Fructose 6-phosphate (R00771, EC 5.3.1.9). Catalysed by glucose-6-phosphate isomerase: R70331_05995.
- 1D-myo-Inositol 3-phosphate <=> myo-Inositol. 1D-myo-Inositol 3-phosphate + H2O <=> myo-Inositol + Orthophosphate (R01187, EC 3.1.3.25). Catalysed by myo-inositol-1(or 4)-monophosphatase: R70331_02730, R70331_22895.
- myo-Inositol <=> 2,4,6/3,5-Pentahydroxycyclohexanone. myo-Inositol + NAD+ <=> 2,4,6/3,5-Pentahydroxycyclohexanone + NADH + H+ (R01183, EC 1.1.1.18). Catalysed by myo-inositol 2-dehydrogenase / D-chiro-inositol 1-dehydrogenase: R70331_01075, R70331_29755.
- Starch <=> D-Glucose 1-phosphate. Starch + Orthophosphate <=> Amylose + D-Glucose 1-phosphate (R02111, EC 2.4.1.1). Catalysed by glycogen phosphorylase: R70331_02565, R70331_03785; pullulanase: R70331_01475, R70331_09045.
- Starch <=> Maltose + Dextrin. Starch <=> Dextrin + Maltose (R02112, EC 3.2.1.1, 3.2.1.133). Catalysed by alpha-amylase: R70331_17400, R70331_29955; cyclomaltodextrinase / maltogenic alpha-amylase / neopullulanase: R70331_07990, R70331_09725, R70331_15185, R70331_16950, R70331_26515.
- Maltodextrin <=> Maltose. Maltodextrin + H2O <=> Maltose (R11262, EC 3.2.1.1, 3.2.1.133). Catalysed by alpha-amylase: R70331_17400, R70331_29955; cyclomaltodextrinase / maltogenic alpha-amylase / neopullulanase: R70331_07990, R70331_09725, R70331_15185, R70331_16950, R70331_26515.
- L-Homoserine <=> O-Succinyl-L-homoserine. Succinyl-CoA + L-Homoserine <=> CoA + O-Succinyl-L-homoserine (R01777, EC 2.3.1.46). Catalysed by homoserine O-succinyltransferase/O-acetyltransferase: R70331_09325.
- O-Succinyl-L-homoserine <=> Succinate + L-Cystathionine. O-Succinyl-L-homoserine + L-Cysteine <=> L-Cystathionine + Succinate (R03260, EC 2.5.1.48). Catalysed by cystathionine gamma-synthase: R70331_09330.
- Succinate <=> Succinyl-CoA. ATP + Succinate + CoA <=> ADP + Orthophosphate + Succinyl-CoA (R00405, EC 6.2.1.5). Catalysed by succinyl-CoA synthetase alpha subunit: R70331_18575; succinyl-CoA synthetase beta subunit: sucC (R70331_18580).
- Succinate <=> Fumarate. Quinone + Succinate <=> Hydroquinone + Fumarate (R02164, EC 1.3.5.1). Catalysed by succinate dehydrogenase flavoprotein subunit: sdhA (R70331_26165); succinate dehydrogenase iron-sulfur subunit: sdhB (R70331_26160); succinate dehydrogenase cytochrome b subunit: R70331_26170.
- L-Threonine <=> 2-Oxobutanoate. L-Threonine <=> 2-Oxobutanoate + Ammonia (R00996, EC 4.3.1.19). Catalysed by threonine dehydratase: R70331_03025.
- Fe-coproporphyrin III <=> Coproporphyrin III. Fe-coproporphyrin III + 2 H+ <=> Coproporphyrin III + Fe2+ (R11329, EC 4.99.1.9). Catalysed by protoporphyrin/coproporphyrin ferrochelatase: R70331_06665, R70331_11120.
- Aminofructose 6-phosphate <=> Iminoerythrose 4-phosphate. Aminofructose 6-phosphate + D-Ribose 5-phosphate <=> Iminoerythrose 4-phosphate + Sedoheptulose 7-phosphate (R06590, EC 2.2.1.1). Catalysed by transketolase: R70331_05965.
- 4,4'-Diaponeurosporene <=> 4,4'-Diaponeurosporenic acid. 4,4'-Diaponeurosporene + 3 Reduced acceptor + 3 Oxygen <=> 4,4'-Diaponeurosporenic acid + 3 Acceptor + 4 H2O (R07654). Catalysed by diapolycopene oxygenase: R70331_29455.
- 4,4'-Diaponeurosporene <=> 4,4'-Diapolycopene. 4,4'-Diaponeurosporene + FAD <=> 4,4'-Diapolycopene + FADH2 (R09746, EC 1.3.8.2). Catalysed by 4,4'-diapophytoene desaturase: R70331_29485.
- 4,4'-Diapolycopene <=> 4,4'-Diapolycopenedial. 4,4'-Diapolycopene + 4 Reduced acceptor + 4 Oxygen <=> 4,4'-Diapolycopenedial + 4 Acceptor + 6 H2O (R09671, EC 1.14.99.44). Catalysed by diapolycopene oxygenase: R70331_29455.
- AMP <=> ADP. ATP + AMP <=> 2 ADP (R00127, EC 2.7.4.3). Catalysed by adenylate kinase: R70331_28370.
- IMP <=> 1-(5'-Phosphoribosyl)-5-formamido-4-imidazolecarboxamide. IMP + H2O <=> 1-(5'-Phosphoribosyl)-5-formamido-4-imidazolecarboxamide (R01127, EC 3.5.4.10). Catalysed by phosphoribosylaminoimidazolecarboxamide formyltransferase / IMP cyclohydrolase: purH (R70331_02990).
- IMP <=> Xanthosine 5'-phosphate. IMP + NAD+ + H2O <=> Xanthosine 5'-phosphate + NADH + H+ (R01130, EC 1.1.1.205). Catalysed by IMP dehydrogenase: R70331_00410, R70331_24795.
- Xanthosine 5'-phosphate <=> Xanthine. Xanthosine 5'-phosphate + Diphosphate <=> Xanthine + 5-Phospho-alpha-D-ribose 1-diphosphate (R02142, EC 2.4.2.22, 2.4.2.8). Catalysed by hypoxanthine phosphoribosyltransferase: R70331_00295, R70331_24800; xanthine phosphoribosyltransferase: R70331_02300, R70331_11390, R70331_30360.
- Xanthosine 5'-phosphate <=> Xanthosine. Xanthosine 5'-phosphate + H2O <=> Xanthosine + Orthophosphate (R02719, EC 3.1.3.5). Catalysed by 2',3'-cyclic-nucleotide 2'-phosphodiesterase / 3'-nucleotidase / 5'-nucleotidase: R70331_09345.
- Xanthosine <=> Xanthine. Xanthosine + Orthophosphate <=> Xanthine + alpha-D-Ribose 1-phosphate (R02297, EC 2.4.2.1). Catalysed by purine-nucleoside phosphorylase: R70331_21095; purine-nucleoside phosphorylase: R70331_16050; purine/pyrimidine-nucleoside phosphorylase: R70331_05970.
- L-Asparagine <=> L-Aspartate. L-Asparagine + H2O <=> L-Aspartate + Ammonia (R00485, EC 3.5.1.1). Catalysed by L-asparaginase: R70331_19660.
- Sulfate <=> Adenylyl sulfate. ATP + Sulfate <=> Diphosphate + Adenylyl sulfate (R00529, EC 2.7.7.4). Catalysed by sulfate adenylyltransferase: sat (R70331_28305).
- L-Asparagine <=> L-Aspartate. ATP + L-Aspartate + L-Glutamine + H2O <=> AMP + Diphosphate + L-Asparagine + L-Glutamate (R00578, EC 6.3.5.4). Catalysed by asparagine synthase (glutamine-hydrolysing): R70331_03600, R70331_25115.
- (S)-Lactate <=> Pyruvate. (S)-Lactate + NAD+ <=> Pyruvate + NADH + H+ (R00703, EC 1.1.1.27). Catalysed by L-lactate dehydrogenase: ldh (R70331_01850), R70331_16750.
- Ethanol <=> Acetaldehyde. Ethanol + NADP+ <=> Acetaldehyde + NADPH + H+ (R00746, EC 1.1.1.2). Catalysed by alcohol dehydrogenase (NADP+): R70331_15955.
- Ethanol <=> Acetaldehyde. Ethanol + NAD+ <=> Acetaldehyde + NADH + H+ (R00754, EC 1.1.1.1). Catalysed by acetaldehyde dehydrogenase / alcohol dehydrogenase: R70331_21575.
- 5-Phosphoribosylamine <=> 5-Phospho-alpha-D-ribose 1-diphosphate. 5-Phosphoribosylamine + Diphosphate + L-Glutamate <=> L-Glutamine + 5-Phospho-alpha-D-ribose 1-diphosphate + H2O (R01072, EC 2.4.2.14). Catalysed by amidophosphoribosyltransferase: R70331_02975.
- L-Leucine <=> 4-Methyl-2-oxopentanoate. L-Leucine + H2O + NAD+ <=> 4-Methyl-2-oxopentanoate + Ammonia + NADH + H+ (R01088, EC 1.4.1.9). Catalysed by leucine dehydrogenase: R70331_04525.
- L-Leucine <=> 4-Methyl-2-oxopentanoate. L-Leucine + 2-Oxoglutarate <=> 4-Methyl-2-oxopentanoate + L-Glutamate (R01090, EC 2.6.1.42). Catalysed by branched-chain amino acid aminotransferase: R70331_24555.
- Butanoyl-CoA <=> Crotonoyl-CoA. Butanoyl-CoA + NAD+ <=> Crotonoyl-CoA + NADH + H+ (R01171, EC 1.3.1.44). Catalysed by enoyl-[acyl-carrier protein] reductase / trans-2-enoyl-CoA reductase (NAD+): R70331_13595, R70331_24340.
- alpha-D-Glucose <=> beta-D-Glucose (R01602, EC 5.1.3.3). Catalysed by aldose 1-epimerase: R70331_13210, R70331_26440.
- beta-D-Glucose <=> beta-D-Glucose 6-phosphate. ATP + beta-D-Glucose <=> ADP + beta-D-Glucose 6-phosphate (R01600, EC 2.7.1.2). Catalysed by glucokinase: R70331_00830, R70331_05340, R70331_14530.
- Apo-[acyl-carrier protein] <=> Acyl-carrier protein. CoA + Apo-[acyl-carrier protein] <=> Adenosine 3',5'-bisphosphate + Acyl-carrier protein (R01625, EC 2.7.8.7). Catalysed by holo-[acyl-carrier protein] synthase: R70331_02630.
- alpha-D-Glucose <=> alpha-D-Glucose 6-phosphate. ATP + alpha-D-Glucose <=> ADP + alpha-D-Glucose 6-phosphate (R01786, EC 2.7.1.2). Catalysed by glucokinase: R70331_00830, R70331_05340, R70331_14530.
- N-Acetylornithine <=> N-Acetyl-L-glutamate 5-semialdehyde. N-Acetylornithine + 2-Oxoglutarate <=> N-Acetyl-L-glutamate 5-semialdehyde + L-Glutamate (R02283, EC 2.6.1.11). Catalysed by acetylornithine/N-succinyldiaminopimelate aminotransferase: R70331_29065.
- Bilirubin beta-diglucuronide <=> D-Urobilinogen. Bilirubin beta-diglucuronide + 2 H2O + 3 Reduced acceptor <=> D-Urobilinogen + 2 D-Glucuronate + 3 Acceptor (R04979, EC 3.2.1.31). Catalysed by beta-glucuronidase: R70331_06105.
- Prunasin <=> Mandelonitrile. Prunasin + H2O <=> Mandelonitrile + D-Glucose (R02558, EC 3.2.1.21). Catalysed by beta-glucosidase: R70331_01010, R70331_07820, R70331_08335, R70331_08350, R70331_11695, R70331_13720, R70331_22970.
- Prunasin <=> Amygdalin. Prunasin + D-Glucose <=> Amygdalin + H2O (R02985, EC 3.2.1.21). Catalysed by beta-glucosidase: R70331_01010, R70331_07820, R70331_08335, R70331_08350, R70331_11695, R70331_13720, R70331_22970.
- Links (S)-2-Methylbutanoyl-CoA and CoA. (S)-2-Methylbutanoyl-CoA + Enzyme N6-(dihydrolipoyl)lysine <=> CoA + [Dihydrolipoyllysine-residue (2-methylpropanoyl)transferase] S-(2-methylbutanoyl)dihydrolipoyllysine (R03174, EC 2.3.1.168). Catalysed by 2-oxoisovalerate dehydrogenase E2 component (dihydrolipoyl transacylase): R70331_21160.
- 5-Phosphoribosylamine <=> 5'-Phosphoribosylglycinamide. ATP + 5-Phosphoribosylamine + Glycine <=> ADP + Orthophosphate + 5'-Phosphoribosylglycinamide (R04144, EC 6.3.4.13). Catalysed by phosphoribosylamine---glycine ligase: R70331_02995.
- 5'-Phosphoribosylglycinamide <=> 5'-Phosphoribosyl-N-formylglycinamide. 10-Formyltetrahydrofolate + 5'-Phosphoribosylglycinamide <=> Tetrahydrofolate + 5'-Phosphoribosyl-N-formylglycinamide (R04325, EC 2.1.2.2). Catalysed by phosphoribosylglycinamide formyltransferase 1: R70331_02985.
- 5'-Phosphoribosyl-N-formylglycinamide <=> 2-(Formamido)-N1-(5'-phosphoribosyl)acetamidine. ATP + 5'-Phosphoribosyl-N-formylglycinamide + L-Glutamine + H2O <=> ADP + Orthophosphate + 2-(Formamido)-N1-(5'-phosphoribosyl)acetamidine + L-Glutamate (R04463, EC 6.3.5.3). Catalysed by phosphoribosylformylglycinamidine synthase subunit PurS: R70331_02960; phosphoribosylformylglycinamidine synthase subunit PurQ / glutaminase: R70331_02965; phosphoribosylformylglycinamidine synthase subunit PurL: R70331_02970.
- 2-(Formamido)-N1-(5'-phosphoribosyl)acetamidine <=> Aminoimidazole ribotide. ATP + 2-(Formamido)-N1-(5'-phosphoribosyl)acetamidine <=> ADP + Orthophosphate + Aminoimidazole ribotide (R04208, EC 6.3.3.1). Catalysed by phosphoribosylformylglycinamidine cyclo-ligase: R70331_02980.
- Aminoimidazole ribotide <=> 5-Carboxyamino-1-(5-phospho-D-ribosyl)imidazole. ATP + Aminoimidazole ribotide + HCO3- <=> ADP + Orthophosphate + 5-Carboxyamino-1-(5-phospho-D-ribosyl)imidazole (R07404, EC 6.3.4.18). Catalysed by 5-(carboxyamino)imidazole ribonucleotide synthase: R70331_02945.
- 5-Carboxyamino-1-(5-phospho-D-ribosyl)imidazole <=> 1-(5-Phospho-D-ribosyl)-5-amino-4-imidazolecarboxylate (R07405, EC 5.4.99.18). Catalysed by 5-(carboxyamino)imidazole ribonucleotide mutase: R70331_02940.
- 1-(5-Phospho-D-ribosyl)-5-amino-4-imidazolecarboxylate <=> 1-(5'-Phosphoribosyl)-5-amino-4-(N-succinocarboxamide)-imidazole. ATP + 1-(5-Phospho-D-ribosyl)-5-amino-4-imidazolecarboxylate + L-Aspartate <=> ADP + Orthophosphate + 1-(5'-Phosphoribosyl)-5-amino-4-(N-succinocarboxamide)-imidazole (R04591, EC 6.3.2.6). Catalysed by phosphoribosylaminoimidazole-succinocarboxamide synthase: R70331_02955.
- 1-(5'-Phosphoribosyl)-5-amino-4-(N-succinocarboxamide)-imidazole <=> 1-(5'-Phosphoribosyl)-5-amino-4-imidazolecarboxamide. 1-(5'-Phosphoribosyl)-5-amino-4-(N-succinocarboxamide)-imidazole <=> Fumarate + 1-(5'-Phosphoribosyl)-5-amino-4-imidazolecarboxamide (R04559, EC 4.3.2.2). Catalysed by adenylosuccinate lyase: R70331_02950.
- 1-(5'-Phosphoribosyl)-5-amino-4-imidazolecarboxamide <=> 1-(5'-Phosphoribosyl)-5-formamido-4-imidazolecarboxamide. 10-Formyltetrahydrofolate + 1-(5'-Phosphoribosyl)-5-amino-4-imidazolecarboxamide <=> Tetrahydrofolate + 1-(5'-Phosphoribosyl)-5-formamido-4-imidazolecarboxamide (R04560, EC 2.1.2.3). Catalysed by phosphoribosylaminoimidazolecarboxamide formyltransferase / IMP cyclohydrolase: purH.
- 5'-Phosphoribosylglycinamide <=> 5'-Phosphoribosyl-N-formylglycinamide. Formate + ATP + 5'-Phosphoribosylglycinamide <=> ADP + Orthophosphate + 5'-Phosphoribosyl-N-formylglycinamide (R06974, EC 6.3.1.21). Catalysed by phosphoribosylglycinamide formyltransferase 2: purT (R70331_20065).
- 2-Octaprenyl-6-methoxy-1,4-benzoquinone <=> 2-Octaprenyl-3-methyl-6-methoxy-1,4-benzoquinone. 2-Octaprenyl-6-methoxy-1,4-benzoquinone + S-Adenosyl-L-methionine <=> 2-Octaprenyl-3-methyl-6-methoxy-1,4-benzoquinone + S-Adenosyl-L-homocysteine (R04990). Catalysed by demethylmenaquinone methyltransferase / 2-methoxy-6-polyprenyl-1,4-benzoquinol methylase: R70331_20425.
- Links Sinigrin and Sinigrin-6-phosphate. Sinigrin + Protein N(pi)-phospho-L-histidine <=> Sinigrin-6-phosphate + Protein histidine (R13791, EC 2.7.1.-). Catalysed by beta-glucoside PTS system EIICBA component: R70331_08730, R70331_10895, R70331_11550, R70331_11665, R70331_20645, R70331_22295.
- UDP-glucose <=> D-Glucose 1-phosphate. UTP + D-Glucose 1-phosphate <=> Diphosphate + UDP-glucose (R00289, EC 2.7.7.9). Catalysed by UTP--glucose-1-phosphate uridylyltransferase: R70331_04610, R70331_28850.
- D-Fructose <=> D-Fructose 6-phosphate. ATP + D-Fructose <=> ADP + D-Fructose 6-phosphate (R00760, EC 2.7.1.4). Catalysed by fructokinase: R70331_09310, R70331_26685.
- Sucrose <=> D-Fructose. Sucrose + H2O <=> D-Fructose + D-Glucose (R00801, EC 3.2.1.20, 3.2.1.26). Catalysed by alpha-glucosidase: R70331_02265; beta-fructofuranosidase: R70331_07530, R70331_23045.
- (S)-3-Methyl-2-oxopentanoic acid + Enzyme N6-(lipoyl)lysine <=> [Dihydrolipoyllysine-residue (2-methylpropanoyl)transferase] S-(2-methylbutanoyl)dihydrolipoyllysine + CO2 (R04225, EC 1.2.4.4). Catalysed by 2-oxoisovalerate dehydrogenase E1 component subunit alpha: R70331_21170; 2-oxoisovalerate dehydrogenase E1 component subunit beta: R70331_21165.
- Enzyme N6-(dihydrolipoyl)lysine + NAD+ <=> Enzyme N6-(lipoyl)lysine + NADH + H+ (R07618, EC 1.8.1.4). Catalysed by dihydrolipoyl dehydrogenase: R70331_17065, R70331_21175.
- Sinigrin-6-phosphate + H2O <=> Allyl isothiocyanate + Sulfate + D-Glucose 6-phosphate (R13792, EC 3.2.1.86). Catalysed by 6-phospho-beta-glucosidase: R70331_06820, R70331_08740, R70331_10900, R70331_11555, R70331_20655, R70331_22280, R70331_25275.

[Other genes on the map]
- R70331_07795: pyruvate phosphate dikinase [K01006; EC 2.7.9.1]
- R70331_14350: phosphate acyltransferase [K03621; EC 2.3.1.274]
- R70331_01510: carbon-nitrogen hydrolase [K12251; EC 3.5.1.53]

[Modules complete in this genome]
- Lysine biosynthesis, DAP aminotransferase pathway, aspartate => lysine (M00527)
- Valine/isoleucine biosynthesis, pyruvate => valine / 2-oxobutanoate => isoleucine (M00019)
- Cysteine biosynthesis, serine => cysteine (M00021)
- Shikimate pathway, phosphoenolpyruvate + erythrose-4P => chorismate (M00022)
- Riboflavin biosynthesis, plants and bacteria, GTP => riboflavin/FMN/FAD (M00125)
- C10-C20 isoprenoid biosynthesis, bacteria (M00364)
- Histidine biosynthesis, PRPP => histidine (M00026)
- Pantothenate biosynthesis, valine/L-aspartate => pantothenate (M00119)
- Threonine biosynthesis, aspartate => homoserine => threonine (M00018)
- C5 isoprenoid biosynthesis, non-mevalonate pathway (M00096)
- Leucine biosynthesis, 2-oxoisovalerate => 2-oxoisocaproate (M00432)
- dTDP-L-Rha biosynthesis, Glc-1P => dTDP-L-Rha (M00793)

[Related pathways]
- Glycolysis / Gluconeogenesis; Citrate cycle (TCA cycle); Pentose phosphate pathway; Ascorbate and aldarate metabolism; Ubiquinone and other terpenoid-quinone biosynthesis; Arginine biosynthesis; Purine metabolism; Alanine, aspartate and glutamate metabolism; Glycine, serine and threonine metabolism; Monobactam biosynthesis; Cysteine and methionine metabolism; Valine, leucine and isoleucine degradation; Valine, leucine and isoleucine biosynthesis; Lysine biosynthesis; Carbapenem biosynthesis; Histidine metabolism; Tryptophan metabolism; Phenylalanine, tyrosine and tryptophan biosynthesis; Novobiocin biosynthesis; Phenazine biosynthesis; Cyanoamino acid metabolism; Starch and sucrose metabolism; Streptomycin biosynthesis; Polyketide sugar unit biosynthesis; Acarbose and validamycin biosynthesis; Glycerophospholipid metabolism; Glyoxylate and dicarboxylate metabolism; Butanoate metabolism; Riboflavin metabolism; Pantothenate and CoA biosynthesis; Porphyrin metabolism; Terpenoid backbone biosynthesis; Carotenoid biosynthesis; Biosynthesis of various plant secondary metabolites
